A KEGG organism pathway
Organism: Priestia megaterium DSM 319 (Prokaryotes > Bacteria > Bacilli > Priestia)
Derived from the reference map by orthology, which does not show that the pathway is active here.

## Reactions
(5S,6S)-6-Amino-5-hydroxycyclohexa-1,3-diene-1-carboxylate <=> (1R,6S)-6-Amino-5-oxocyclohex-2-ene-1-carboxylate (R09707, EC 5.3.3.17). Catalysed by trans-2,3-dihydro-3-hydroxyanthranilate isomerase: BMD_3277.
Chorismate => Anthranilate. Chorismate + L-Glutamine <=> Anthranilate + Pyruvate + L-Glutamate (R00986, EC 4.1.3.27). Catalysed by anthranilate synthase component I: trpE (BMD_4310).

Name of this pathway: Phenazine biosynthesis - Priestia megaterium DSM 319
KEGG pathway bmd00405
Class: Metabolism > Biosynthesis of other secondary metabolites
